One subsystem of AGORA2 Escherichia coli KTE43, a genome-scale metabolic model of Escherichia coli KTE43, version 2.01: 30 reactions and 56 genes.

reaction | equation | compartment | EC | gene rule | PMID
2-dehydro-3-deoxy-D-pentonate aldolase | 2-Dehydro-3-deoxy-L-pentonate <-> glycolaldehyde + Pyruvate | cytosol | - | WP_001198716.1 or WP_001116472.1 | -
2-Dehydro-3-deoxy-D-fuconate glycolaldehyde | 2-Dehydro-3-deoxy-D-fuconate <-> (R)-lactaldehyde + Pyruvate | cytosol | - | WP_001198716.1 or WP_001116472.1 | -
lacaldehyde reductase (R-propane-1,2-diol forming) | H+ + (R)-lactaldehyde + NADH <-> (R)-propane-1,2-diol + NAD+ | cytosol | 1.1.1.77 | WGG_RS08965 or WP_001350150.1 | -
arabinose-5-phosphate isomerase | D-ribulose 5-phosphate(2-) <-> D-Arabinose 5-phosphate | cytosol | 5.3.1.13 | (WGG_RS06810 or WGG_RS08095 or WGG_RS08775) or WGG_RS08625 | -
ATP:D-arabinose 5-phosphotransferase | D-Arabinose + ATP <-> ADP + D-Arabinose 5-phosphate + H+ | cytosol | - | WGG_RS03560 or WGG_RS04325 | -
altronate hydrolase | D-Altronate -> 2-Dehydro-3-deoxy-D-gluconate + H2O | cytosol | 4.2.1.7 | WP_001199372.1 or WGG_RS07290 | -
2-dehydro-3-deoxygluconokinase | 2-Dehydro-3-deoxy-D-gluconate + ATP -> 2-Dehydro-3-deoxy-D-gluconate 6-phosphate + ADP + H+ | cytosol | 2.7.1.178, 2.7.1.45 | WGG_RS05160 | -
2-deoxy-D-gluconate 3-dehydrogenase | 2-Dehydro-3-deoxy-D-gluconate + NAD+ <-> 2,5-Diketo-3-deoxy-D-gluconate + H+ + NADH | cytosol | - | WGG_RS08630 or WP_000602503.1 | -
L-arabinose isomerase | L-arabinose <-> L-Ribulose | cytosol | 5.3.1.4 | (WGG_RS22555 or WP_000151721.1) or (WGG_RS14770 or WP_001170643.1 or WGG_RS12290) | -
2-deoxy-D-gluconate 3-dehydrogenase | 2-Deoxy-D-gluconate + NAD+ <-> 3-Dehydro-2-deoxy-D-gluconate + H+ + NADH | cytosol | - | WGG_RS08630 or WP_000602503.1 | -
D ribose aldose ketose isomerase | D-ribose <-> D-ribulose | cytosol | - | WGG_RS15985 | -
L-Galactono-1,4-lactone:oxygen 3-oxidoreductase | L-Galactono-1,4-lactone + O2 <-> L-ascorbate + Hydrogen peroxide + H+ | cytosol | - | WP_000853959.1 | -
D-Gluconate:NAD+ 5-oxidoreductase | D-gluconate + NAD+ <-> 5-Dehydro-D-gluconate + H+ + NADH | cytosol | - | WP_000998695.1 | -
D-Galactono-1,4-lactone hydroxyacylhydrolase | gamma-D-Galactonolactone + H2O <-> D-Galactonate + H+ | cytosol | - | WP_000635528.1 | -
ATP:D-galacturonate 1-phosphotransferase | ATP + D-Galacturonate <-> ADP + D-Galacturonate 1-phosphate | cytosol | - | WP_001295424.1 | -
glucuronate isomerase (D-glucuronate) | D-glucuronate <-> D-Fructuronate | cytosol | 5.3.1.12 | WP_000187442.1 or WGG_RS07285 | -
Mannonate oxidoreductase | D-Mannonate + NAD+ <-> D-Fructuronate + H+ + NADH | cytosol | 1.1.1.57 | (WGG_RS14945 or WGG_RS00505 or WGG_RS07720 or WP_000208180.1 or WP_000526710.1 or WP_001091922.1) or WP_001370864.1 | -
glucuronate isomerase (D-galacturonate) | D-Galacturonate <-> D-Tagaturonate | cytosol | 5.3.1.12 | WGG_RS07285 or WP_000187442.1 | -
tagaturonate reductase | D-Altronate + NAD+ <-> H+ + NADH + D-Tagaturonate | cytosol | 1.1.1.58 | WP_000854639.1 or WGG_RS15070 | -
3-keto-L-gulonate 6-phosphate decarboxylase | 3-keto-L-gulonate-6-phosphate + H+ -> CO2 + L-Xylulose 5-phosphate | cytosol | 4.1.1.85 | WGG_RS01230 | -
L-ribulose-5-phosphate 3-epimerase | L-Ribulose 5-phosphate <-> L-Xylulose 5-phosphate | cytosol | 5.1.3.22, 5.-.-.- | 1169360.3.3590_38.peg | -
D-mannonate hydrolyase | D-Mannonate -> 2-Dehydro-3-deoxy-D-gluconate + H2O | cytosol | 4.2.1.8 | WGG_RS00510 or WP_000438582.1 | -
ATP:D-ribulose-5-phosphate 1-phosphotransferase | ATP + D-ribulose 5-phosphate(2-) <-> ADP + H+ + D-Ribulose 1,5-bisphosphate | cytosol | 2.7.1.19 | WP_001274684.1 or WGG_RS22920 | -
L-ribulose-phosphate 4-epimerase | L-Ribulose 5-phosphate <-> D-xylulose 5-phosphate(2-) | cytosol | 5.1.3.4 | WP_000888698.1 or WP_000893156.1 or WGG_RS22560 or WP_001170780.1 | -
Rhamnulokinase | ATP + L-xylulose <-> ADP + H+ + L-Xylulose 1-phosphate | cytosol | 2.7.1.5 | WGG_RS03225 or WP_000144110.1 | -
UDP-glucose 4,6-hydro-lyase (UDP-4-dehydro-6-deoxy-D-glucose-forming) | UDPglucose <-> H2O + UDP-4-dehydro-6-deoxy-D-glucose | cytosol | - | WP_000438582.1 or WGG_RS00510 | -
UDPglucoseNAD+ oxidoreductase | H2O + 2 NAD+ + UDPglucose <-> 3 H+ + 2 NADH + UDP-D-glucuronate | cytosol | 1.1.1.22 | WGG_RS12405 or WP_000704864.1 | -
xylose isomerase | aldehydo-D-xylose <-> D-xylulose | cytosol | 5.3.1.5 | (WP_001149592.1 or WGG_RS04965) or (WGG_RS02570 or WP_000789981.1) | -
3-Dehydro-L-gulonate:NAD+ 2-oxidoreductase | 3-dehydro-L-gulonate + NADP+ <-> (4R,5S)-4,5,6-trihydroxy-2,3-dioxohexanoate + H+ + NADPH | cytosol | 1.1.1.130 | (WP_000869017.1 or WGG_RS04915) or (WGG_RS04915 or WP_000869017.1) | -
2,3 dioxo-L-gulonate reductase | (4R,5S)-4,5,6-trihydroxy-2,3-dioxohexanoate + H+ + NADH -> 3-dehydro-L-gulonate + NAD+ | cytosol | 1.1.1.- | (WP_000869017.1 or WGG_RS04915) or (WGG_RS04915 or WP_000869017.1) | -

Genes: WP_001198716.1, WP_001116472.1, WP_000869017.1, WGG_RS04915, WGG_RS06810, WGG_RS08095, WGG_RS08775, WGG_RS08625, WP_001199372.1, WGG_RS07290, WGG_RS03560, WGG_RS04325, WGG_RS22555, WP_000151721.1, WGG_RS14770, WP_001170643.1, WGG_RS12290, WGG_RS05160, WGG_RS08630, WP_000602503.1, WGG_RS15985, WP_000853959.1, WP_000998695.1, WP_000635528.1, WP_001295424.1, WP_000187442.1, WGG_RS07285, WGG_RS01230, WGG_RS08965, WP_001350150.1, WGG_RS14945, WGG_RS00505, WGG_RS07720, WP_000208180.1, WP_000526710.1, WP_001091922.1, WP_001370864.1, WGG_RS00510, WP_000438582.1, WP_001274684.1, WGG_RS22920, 1169360.3.3590_38.peg, WP_000888698.1, WP_000893156.1, WGG_RS22560, WP_001170780.1, WGG_RS03225, WP_000144110.1, WP_000854639.1, WGG_RS15070, WGG_RS12405, WP_000704864.1, WP_001149592.1, WGG_RS04965, WGG_RS02570, WP_000789981.1

Subsystem: Pentose and glucuronate interconversions